Path2Models BMID000000142529: Glycerolipid metabolism
Organism: Clostridium acetobutylicum (strain EA 2018)
8 reactions and 10 genes.
The model assigns no subsystems; reactions are grouped by the KEGG pathway of their KEGG reaction, so a group may be only a fragment of its pathway. Arrows are two-way because the pipeline did not curate directions.

1. ATP:(R)-glycerate 3-phosphotransferase, EC 2.7.1.31
   H(+) + 3-phospho-D-glycerate + ADP <=> D-glycerate + ATP  (intracellular)
   Genes: CEA_G2842

2. UDPglucose:1,2-diacylglycerol 3-D-glucosyltransferase, EC 2.4.1.157
   H(+) + UDP + 3-D-Glucosyl-1,2-diacylglycerol <=> UDP-D-glucose(2-) + 1,2-diacyl-sn-glycerol  (intracellular)
   Genes: CEA_G2549 or CEA_G2904 or CEA_G3601

3. ATP:1,2-diacylglycerol 3-phosphotransferase, EC 2.7.1.107
   H(+) + a 1,2-diacylglycerol-3-phosphate + ADP <=> ATP + 1,2-diacyl-sn-glycerol  (intracellular)
   Genes: CEA_G1307

4. 1,2-diacyl-sn-glycerol 3-phosphate phosphohydrolase, EC 3.1.3.4, 3.1.3.81
   1,2-diacyl-sn-glycerol + phosphate <=> a 1,2-diacylglycerol-3-phosphate + H2O  (intracellular)
   Genes: CEA_G1307

5. acyl-CoA:1-acyl-sn-glycerol-3-phosphate 2-O-acyltransferase, EC 2.3.1.51
   a 1,2-diacylglycerol-3-phosphate + CoA <=> 1-acyl-sn-glycerol 3-phosphate + acyl-CoA  (intracellular)
   Genes: CEA_G0699 or CEA_G0977

6. acyl-CoA:sn-glycerol-3-phosphate 1-O-acyltransferase, EC 2.3.1.15
   CoA + 1-acyl-sn-glycerol 3-phosphate <=> acyl-CoA + sn-glycerol 3-phosphate(2-)  (intracellular)
   Genes: CEA_G1759 or CEA_G2514

7. ATP:glycerol 3-phosphotransferase, EC 2.7.1.30
   H(+) + sn-glycerol 3-phosphate(2-) + ADP <=> ATP + alditol  (intracellular)
   Genes: CEA_G1335

8. sn-glycerol-3-phosphate phosphohydrolase, EC 3.1.3.21
   H2O + sn-glycerol 3-phosphate(2-) <=> alditol + phosphate  (intracellular)
   Genes: CEA_G1335

Genes: CEA_G2842, CEA_G2549, CEA_G2904, CEA_G3601, CEA_G0699, CEA_G0977, CEA_G1759, CEA_G2514, CEA_G1335, CEA_G1307